One subsystem of 2702.157 (emmamglass/bacterialvaginosis_interactions), a genome-scale metabolic model of Gardnerella vaginalis: 4 reactions and 7 genes.
The model file names no subsystems; reactions are grouped by the subsystem or pathway that their identifiers have in BiGG, VMH, KEGG or MetaCyc, so a group may be only a fragment of its pathway.
Identifiers like pfr:PFREUD_15550 are KEGG genes, often of other species, which seem to stand in for this genome's matching genes.

reaction | equation | compartment | EC | gene rule | PMID
Udp-N-Acetylmuramoyl-L-Alanyl-D-Glutamate:(L)-Meso-2,6-Diaminoheptanedioate Gamma-Ligase (Adp-Forming) | meso-2,6-Diaminopimelate + UDP-N-acetylmuramoyl-L-alanyl-D-glutamate + ATP → UDP-N-acetylmuramoyl-L-alanyl-D-gamma-glutamyl-meso-2-6-diaminopimelate + ADP + Phosphate + H+ | cytosol | 6.3.2.13 | pfr:PFREUD_15550 or mfi:DSM1535_2423 or blo:BL1356 | -
UDP-N-acetylmuramoyl-L-alanyl-D-glutamyl-meso-2,6-diaminopimeloyl-D-alanyl-D-alanine synthetase | Ala-Ala + ATP + UDP-N-acetylmuramoyl-L-alanyl-D-gamma-glutamyl-meso-2-6-diaminopimelate ⇌ UDP-N-acetylmuramoyl-L-alanyl-D-glutamyl-6-carboxy-L-lysyl-D-alanyl- D-alanine + ADP + Phosphate + H+ | cytosol | 6.3.2.10, 6.3.2.15 | slac:SKTS_14590 or gva:HMPREF0424_1105 | -
Acetyl-L,L-diaminopimelate aminotransferase | N-acetyl-LL-2,6-diaminopimelate + 2-Oxoglutarate ⇌ L-2-Acetamido-6-oxopimelate + L-Glutamate | cytosol | 2.6.1.- | ppy:PPE_03297 | -
N-Succinyl-LL-2,6-diaminoheptanedioate amidohydrolase | N-Succinyl-L-2,6-diaminopimelate + H2O ⇌ LL-2,6-Diaminopimelate + Succinate | cytosol | 3.5.1.18 | sgo:SGO_0459 | -

Subsystem: Lysine biosynthesis